MegaModel for ASV00011 from 11 GCFs (ModelSEED/ProjectNotebooks): Oxidative Phosphorylation
Organism: an organism or community that the file does not name
14 reactions and 16 genes.
The model file names no subsystems; reactions are grouped by the subsystem or pathway that their identifiers have in BiGG, VMH, KEGG or MetaCyc, so a group may be only a fragment of its pathway.

1. cytochrome oxidase bd (ubiquinol-8: 2 protons), EC 1.10.3.14
   Ubiquinol-8 [cytosol] + 2 H+ [cytosol] + 0.5 O2 [cytosol] => Ubiquinone-8 [cytosol] + H2O [cytosol] + 2 H+ [extracellular space]
   Genes: 746361.3.1932_19.peg or 746361.3.1933_17.peg
   MetaNetX MNXR55178

2. fumarate reductase, EC 1.3.99.1
   Fumarate + Ubiquinol-8 => Ubiquinone-8 + Succinate  (cytosol)

3. hydrogenase (ubiquinone-8: 2 protons), EC 1.12.99.6
   Hydrogen [cytosol] + 2 H+ [cytosol] + Ubiquinone-8 [cytosol] => 2 H+ [extracellular space] + Ubiquinol-8 [cytosol]
   Genes: unknown genes and LLNZ_RS09315 and unknown gene
   MetaNetX MNXR69266

4. L-Lactate dehydrogenase (ubiquinone), EC 1.1.2.3
   L-lactate + Ubiquinone-8 => Pyruvate + Ubiquinol-8  (cytosol)
   Genes: LLNZ_RS05705 or LLNZ_RS02020 or LLNZ_RS02430 or LLNZ_RS07215
   MetaNetX MNXR55668

5. L-Lactate dehydrogenase (menaquinone), EC 1.1.2.3
   L-lactate + Menaquinone 8 => Menaquinol 8 + Pyruvate  (cytosol)
   Genes: LLNZ_RS05705 or LLNZ_RS02430 or LLNZ_RS07215 or LLNZ_RS02020
   MetaNetX MNXR69304

6. NADH dehydrogenase (menaquinone-8 & 0 protons), EC 1.6.5.3
   H+ + Menaquinone 8 + NADH => Menaquinol 8 + NAD+  (cytosol)
   Genes: LLNZ_RS06315 or LLNZ_RS04990 or LLNZ_RS08700 or LLNZ_RS05235 or LLNZ_RS05240 or LLNZ_RS08695
   MetaNetX MNXR83428

7. NADH dehydrogenase (ubiquinone-8 ), EC 1.6.5.3
   H+ + NADH + Ubiquinone-8 => NAD+ + Ubiquinol-8  (cytosol)
   Genes: LLNZ_RS05240 or LLNZ_RS08695 or LLNZ_RS05235 or LLNZ_RS08700 or LLNZ_RS04990 or LLNZ_RS06315
   MetaNetX MNXR83430

8. NADH dehydrogenase (menaquinone-8 & 2 protons), EC 1.6.5.3
   3 H+ [cytosol] + Menaquinone 8 [cytosol] + NADH [cytosol] => 2 H+ [extracellular space] + Menaquinol 8 [cytosol] + NAD+ [cytosol]
   Genes: LLNZ_RS02095
   MetaNetX MNXR69516

9. NADH dehydrogenase (demethylmenaquinone-8 & 2.8 protons), EC 1.6.5.3
   2-Demethylmenaquinone 8 [cytosol] + 3.8 H+ [cytosol] + NADH [cytosol] => 2-Demethylmenaquinol 8 [cytosol] + 2.8 H+ [extracellular space] + NAD+ [cytosol]
   Genes: LLNZ_RS02095
   MetaNetX MNXR69517

10. NADH dehydrogenase (demethylmenaquinone-8 & 0 protons), EC 1.6.5.3
   2-Demethylmenaquinone 8 + H+ + NADH => 2-Demethylmenaquinol 8 + NAD+  (cytosol)
   Genes: LLNZ_RS05240 or LLNZ_RS08695 or LLNZ_RS05235 or LLNZ_RS08700 or LLNZ_RS04990 or LLNZ_RS06315
   MetaNetX MNXR26765

11. glycerol-3-phosphate dehydrogenase (ubiquinone-8), EC 1.1.99.5
   Glycerol 3-phosphate + Ubiquinone-8 => Dihydroxyacetone phosphate + Ubiquinol-8  (cytosol)
   Genes: OUA_RS0105855
   MetaNetX MNXR69074

12. glycerol-3-phosphate dehydrogenase (menaquinone-8), EC 1.1.99.5
   Glycerol 3-phosphate + Menaquinone 8 => Dihydroxyacetone phosphate + Menaquinol 8  (cytosol)
   Genes: OUA_RS0105855
   MetaNetX MNXR26706

13. glycerol-3-phosphate dehydrogenase (demethylmenaquinone-8), EC 1.1.99.5
   2-Demethylmenaquinone 8 + Glycerol 3-phosphate => 2-Demethylmenaquinol 8 + Dihydroxyacetone phosphate  (cytosol)
   Genes: OUA_RS0105855
   MetaNetX MNXR69075

14. D-lactate dehydrogenase, EC 1.1.2.4
   D-lactate + Ubiquinone-8 => Pyruvate + Ubiquinol-8  (cytosol)
   Genes: OUA_RS0112765
   MetaNetX MNXR69308